CL_bin_17_pep (JianfengLiu1/Biohydrogen_GEMs_iMeta): Citric Acid Cycle
Organism: an organism or community that the file does not name
4 reactions and 7 genes.
The model file names no subsystems; reactions are grouped by the subsystem or pathway that their identifiers have in BiGG, VMH, KEGG or MetaCyc, so a group may be only a fragment of its pathway.

- Fumarate + H2O <-> L-Malate in the cytosol. Fumarase (EC 4.2.1.2), encoded by CL_bin_17_GM000890 and CL_bin_17_GM000891.
- Isocitrate + NADP+ <-> 2-Oxoglutarate + CO2 + NADPH in the cytosol. Isocitrate dehydrogenase (NADP) (EC 1.1.1.42), encoded by CL_bin_17_GM000265.
- Citrate -> Acetate + Oxaloacetate in the cytosol. Citrate lyase (EC 4.1.3.6), encoded by CL_bin_17_GM000267 or CL_bin_17_GM000893 or (CL_bin_17_GM000267 and CL_bin_17_GM000892) or (CL_bin_17_GM000892 and CL_bin_17_GM000893).
- Acetyl-CoA + H2O + Oxaloacetate -> Citrate + CoA + H+ in the cytosol. Citrate synthase (EC 2.3.3.1, 2.3.3.16, 2.3.3.3), encoded by CL_bin_17_GM000283.